Metabolism of xenobiotics by cytochrome P450 in Janibacter terrae
Subsystem of 103817.8 (emmamglass/ProbioticsAndWomensHealth), a genome-scale metabolic model of Janibacter terrae. It holds 21 reactions and 10 genes.
The model file names no subsystems; reactions are grouped by the subsystem or pathway that their identifiers have in BiGG, VMH, KEGG or MetaCyc, so a group may be only a fragment of its pathway.
Gene identifiers with a prefix, such as hsi:BOX17_13615, appear to be sequence matches in KEGG and can belong to other species.

reaction | equation | compartment | EC | gene rule | PMID
rxn16246_c: glutathione-S-transferase | 2,3-Epoxyaflatoxin B1 + GSH <-> Aflatoxin B1exo-8,9-epoxide-GSH | cytosol | 2.5.1.18 | hsi:BOX17_13615 or sync:CB0101_12645 or rbd:ALSL_1589 | -
rxn04895_c: 1,1-Dichloroethylene-Epoxide:Glutathione S-(Chloroepoxyethyl)Transferase [2-(S-Glutathionyl)Acetyl-Chloride-Forming] | 2,2-Dichlorooxirane + GSH <-> 2-(S-Glutathionyl)acetyl chloride + Cl- + H+ | cytosol | 2.5.1.18 | hsi:BOX17_13615 or sync:CB0101_12645 or rbd:ALSL_1589 | -
rxn04903_c: Trichloroethene:Glutathione S-(1,2-Dichlorovinyl)Transferase | TCE + GSH <-> DCVG + H+ + Cl- | cytosol | 2.5.1.18 | hsi:BOX17_13615 or sync:CB0101_12645 or rbd:ALSL_1589 | -
rxn07181_c: 2-(S-Glutathionyl)Acetyl-Chloride:Glutathione 2-(S-Glutathionyl)Acetyltransferase | GSH + 2-(S-Glutathionyl)acetyl chloride <-> 2-(S-Glutathionyl)acetyl glutathione + H+ + Cl- | cytosol | 2.5.1.18 | hsi:BOX17_13615 or sync:CB0101_12645 or rbd:ALSL_1589 | -
rxn04896_c: Chloroacetyl-Chloride:Glutathione S-Chloroacetyltransferase | Chloroacetyl chloride + GSH <-> S-(2-Chloroacetyl)glutathione + H+ + Cl- | cytosol | 2.5.1.18 | hsi:BOX17_13615 or sync:CB0101_12645 or rbd:ALSL_1589 | -
rxn04832_c: 1-Nitro-5-Hydroxy-6-Glutathionyl-5,6-Dihydronaphthalene Glutathione-Lyase (Epoxide-Forming) | 1-Nitronaphthalene-5,6-oxide + GSH <-> 1-Nitro-5-hydroxy-6-glutathionyl-5,6-dihydronaphthalene | cytosol | 2.5.1.18 | hsi:BOX17_13615 or sync:CB0101_12645 or rbd:ALSL_1589 | -
rxn04830_c: 1-Nitro-7-Hydroxy-8-Glutathionyl-7,8-Dihydronaphthalene Glutathione-Lyase (Epoxide-Forming) | 1-Nitronaphthalene-7,8-oxide + GSH <-> 1-Nitro-7-hydroxy-8-glutathionyl-7,8-dihydronaphthalene | cytosol | 2.5.1.18 | hsi:BOX17_13615 or sync:CB0101_12645 or rbd:ALSL_1589 | -
rxn04873_c: 2,3-Dihydro-2-S-Glutathionyl-3-Hydroxy Bromobenzene Glutathione-Lyase (Epoxide-Forming) | Bromobenzene-2,3-oxide + GSH <-> 2,3-Dihydro-2-S-glutathionyl-3-hydroxy bromobenzene | cytosol | 2.5.1.18 | hsi:BOX17_13615 or sync:CB0101_12645 or rbd:ALSL_1589 | -
rxn15652_c: 7,8-dihydro-7-hydroxy-8-S-glutathionyl-benzo[a]pyrene hydrolase | Benzo[a]pyrene-cis-7,8-dihydrodiol + GSH <-> 7,8-Dihydro-7-hydroxy-8-S-glutathionyl-benzo[a]pyrene + H2O | cytosol | 2.5.1.18 | hsi:BOX17_13615 or sync:CB0101_12645 or rbd:ALSL_1589 | -
rxn04811_c: (1S)-Hydroxy-(2S)-Glutathionyl-1,2-Dihydronaphthalene Glutathione-Lyase (Epoxide-Forming) | (1S,2R)-Naphthalene epoxide + GSH <-> (1S)-Hydroxy-(2S)-glutathionyl-1,2-dihydronaphthalene | cytosol | 2.5.1.18 | hsi:BOX17_13615 or sync:CB0101_12645 or rbd:ALSL_1589 | -
rxn04894_c: S-(2,2-Dichloro-1-Hydroxy)Ethyl-Glutathione 2,2-Dichloroacetaldehyde-Lyase (Glutathione-Forming) | 2,2-Dichloroacetaldehyde + GSH <-> S-(2,2-Dichloro-1-hydroxy)ethyl glutathione | cytosol | 2.5.1.18 | hsi:BOX17_13615 or sync:CB0101_12645 or rbd:ALSL_1589 | -
rxn04886_c: 4,5-Dihydro-4-Hydroxy-5-S-Glutathionyl-Benzo[A]Pyrene Glutathione-Lyase (Epoxide-Forming) | Benzo[a]pyrene-4,5-oxide + GSH <-> 4,5-Dihydro-4-hydroxy-5-S-glutathionyl-benzo[a]pyrene | cytosol | 2.5.1.18 | hsi:BOX17_13615 or sync:CB0101_12645 or rbd:ALSL_1589 | -
rxn31883_c: 2-Bromoacetaldehyde:Glutathione S-(Formylmethyl)Transferase | 2-Bromoacetaldehyde + GSH <-> HBr + S-(Formylmethyl)glutathione + H+ | cytosol | 2.5.1.18 | hsi:BOX17_13615 or sync:CB0101_12645 or rbd:ALSL_1589 | -
rxn32152_c: 1,2-Dibromoethane:Glutathione Ethylenetransferase | 1,2-Dibromoethane + GSH <-> Glutathione episulfonium ion + H+ + 2 HBr | cytosol | 2.5.1.18 | hsi:BOX17_13615 or sync:CB0101_12645 or rbd:ALSL_1589 | -
rxn04810_c: (1R)-Glutathionyl-(2R)-Hydroxy-1,2-Dihydronaphthalene Glutathione-Lyase (Epoxide-Forming) | GSH + (1S,2R)-Naphthalene epoxide <-> (1R)-Glutathionyl-(2R)-hydroxy-1,2-dihydronaphthalene | cytosol | 2.5.1.18 | hsi:BOX17_13615 or sync:CB0101_12645 or rbd:ALSL_1589 | -
rxn04872_c: 3,4-Dihydro-3-Hydroxy-4-S-Glutathionyl Bromobenzene Glutathione-Lyase (Epoxide-Forming) | Bromobenzene-3,4-oxide + GSH <-> 3,4-Dihydro-3-hydroxy-4-S-glutathionyl bromobenzene | cytosol | 2.5.1.18 | hsi:BOX17_13615 or sync:CB0101_12645 or rbd:ALSL_1589 | -
rxn04833_c: 1-Nitro-5-Glutathionyl-6-Hydroxy-5,6-Dihydronaphthalene Glutathione-Lyase (Epoxide-Forming) | GSH + 1-Nitronaphthalene-5,6-oxide <-> 1-Nitro-5-glutathionyl-6-hydroxy-5,6-dihydronaphthalene | cytosol | 2.5.1.18 | hsi:BOX17_13615 or sync:CB0101_12645 or rbd:ALSL_1589 | -
rxn04809_c: (1R)-Hydroxy-(2R)-Glutathionyl-1,2-Dihydronaphthalene Glutathione-Lyase (Epoxide-Forming) | (1R,2S)-Naphthalene epoxide + GSH <-> (1R)-Hydroxy-(2R)-glutathionyl-1,2-dihydronaphthalene | cytosol | 2.5.1.18 | hsi:BOX17_13615 or sync:CB0101_12645 or rbd:ALSL_1589 | -
rxn04831_c: 1-Nitro-7-Glutathionyl-8-Hydroxy-7,8-Dihydronaphthalene Glutathione-Lyase (Epoxide-Forming) | GSH + 1-Nitronaphthalene-7,8-oxide <-> 1-Nitro-7-glutathionyl-8-hydroxy-7,8-dihydronaphthalene | cytosol | 2.5.1.18 | hsi:BOX17_13615 or sync:CB0101_12645 or rbd:ALSL_1589 | -
rxn32876_c: 1,2-Dihydronaphthalene-1,2-diol dehydrogenase | 1,2-Dihydronaphthalene-1,2-diol + NADP -> 1,2-Naphthalenediol + NADPH + H+ | cytosol | 1.3.1.20 | pta:HPL003_12505 | -
rxn32682_c: Trichloroethanol:NAD+ oxidoreductase | Chloral hydrate + NADH + H+ <-> Trichloroethanol + H2O + NAD | cytosol | 1.1.1.1 | ica:Intca_0899 or tvo:TVG1348694 or hya:HY04AAS1_1631 or bxe:Bxe_B2518 or btk:BT9727_0165 or msm:MSMEG_6616 | -